Transport in Campylobacter coli
Subsystem of KBase model GCF_001483845.1, a genome-scale metabolic model of Campylobacter coli. It holds 49 reactions and 26 genes.
The model file names no subsystems; reactions are grouped by the subsystem or pathway that their identifiers have in BiGG, VMH, KEGG or MetaCyc, so a group may be only a fragment of its pathway.

reaction | equation | compartment | EC | gene rule | PMID
rxn05561_c0: Transport of dicarboxylates, extracellular | H+ [extracellular space] + Fumarate [extracellular space] <-> H+ [cytosol] + Fumarate [cytosol] | several | 2.A.56.-.- | ATE51_RS00450 | -
rxn05654_c0: Transport of succinate, extracellular | Succinate [extracellular space] + H+ [extracellular space] <-> Succinate [cytosol] + H+ [cytosol] | several | 2.A.56.-.- | ATE51_RS00450 | -
rxn05614_c0: L-methionine R-oxide transport via ABC system | H2O [cytosol] + ATP [cytosol] + L-methionine R-oxide [extracellular space] -> ADP [cytosol] + Phosphate [cytosol] + H+ [cytosol] + L-methionine R-oxide [cytosol] | several | - | ATE51_RS03005 and ATE51_RS05235 and ATE51_RS05225 and ATE51_RS05240 and ATE51_RS05230 | -
rxn10344_c0: Lead (Pb+2) ABC transporter | H2O [cytosol] + ATP [cytosol] + Pb [cytosol] -> ADP [cytosol] + Phosphate [cytosol] + H+ [cytosol] + Pb [extracellular space] | several | - | ATE51_RS03190 and ATE51_RS03205 | -
rxn05542_c0: oligopeptide-transporting ATPase | H2O [cytosol] + ATP [cytosol] + L-alanylglycine [extracellular space] -> ADP [cytosol] + Phosphate [cytosol] + H+ [cytosol] + L-alanylglycine [cytosol] | several | 3.6.3.23, 3.A.1.5.- | ATE51_RS00990 | -
rxn05545_c0: Dipeptide transport via ABC system (ala-thr) | H2O [cytosol] + ATP [cytosol] + ala-L-Thr-L [extracellular space] -> ADP [cytosol] + Phosphate [cytosol] + H+ [cytosol] + ala-L-Thr-L [cytosol] | several | 3.A.1.5.- | ATE51_RS00990 | -
rxn11268_c0: phosphate ABC transporter permease protein | PPi [cytosol] + H+ [cytosol] -> PPi [extracellular space] + H+ [extracellular space] | several | - | ATE51_RS03035 | -
rxn05541_c0: Dipeptide transport via ABC system (ala-glu) | H2O [cytosol] + ATP [cytosol] + ala-L-glu-L [extracellular space] -> ADP [cytosol] + Phosphate [cytosol] + H+ [cytosol] + ala-L-glu-L [cytosol] | several | 3.A.1.5.- | ATE51_RS00990 | -
rxn05539_c0: oligopeptide-transporting ATPase | H2O [cytosol] + ATP [cytosol] + Cys-Gly [extracellular space] -> ADP [cytosol] + Phosphate [cytosol] + H+ [cytosol] + Cys-Gly [cytosol] | several | 3.6.3.23, 3.A.1.5.- | ATE51_RS00990 | -
rxn05466_c0: Ammonia transport via diffusion | NH3 [extracellular space] <-> NH3 [cytosol] | several | - | ATE51_RS07900 | -
rxn05535_c0: oligopeptide-transporting ATPase | H2O [cytosol] + ATP [cytosol] + Gly-Met [extracellular space] -> ADP [cytosol] + Phosphate [cytosol] + H+ [cytosol] + Gly-Met [cytosol] | several | 3.6.3.23, 3.A.1.5.- | ATE51_RS00990 | -
rxn10113_c0: cytochrome oxidase bo3 (ubiquinol-8: 2.5 protons) | 0.5 O2 [cytosol] + 2.5 H+ [cytosol] + Ubiquinol-8 [cytosol] -> H2O [cytosol] + 2.5 H+ [extracellular space] + Ubiquinone-8 [cytosol] | several | - | (ATE51_RS00410 and ATE51_RS00415) or (ATE51_RS03080 and ATE51_RS03075) | -
rxn05533_c0: oligopeptide-transporting ATPase | H2O [cytosol] + ATP [cytosol] + ala-L-asp-L [extracellular space] -> ADP [cytosol] + Phosphate [cytosol] + H+ [cytosol] + ala-L-asp-L [cytosol] | several | 3.6.3.23, 3.A.1.5.- | ATE51_RS00990 | -
rxn12850_c0: Gly-Phe ABC transporters | H2O [cytosol] + ATP [cytosol] + Gly-Phe [extracellular space] -> ADP [cytosol] + Phosphate [cytosol] + H+ [cytosol] + Gly-Phe [cytosol] | several | 3.A.1.5.- | ATE51_RS00990 | -
rxn05307_c0: SERt2 | L-Serine [extracellular space] + H+ [extracellular space] <-> L-Serine [cytosol] + H+ [cytosol] | several | 2.A.42.-.- | ATE51_RS00705 | -
rxn05188_c0: ferrichrome transport via ABC system | H2O [cytosol] + ATP [cytosol] + Ferrichrome [extracellular space] -> ADP [cytosol] + Phosphate [cytosol] + H+ [cytosol] + Ferrichrome [cytosol] | several | - | ATE51_RS02130 | -
rxn05217_c0: Aspartate-H+ symport | L-Aspartate [extracellular space] + H+ [extracellular space] <-> L-Aspartate [cytosol] + H+ [cytosol] | several | - | ATE51_RS00450 | -
rxn12848_c0: Gly-Cys ABC transporters | H2O [cytosol] + ATP [cytosol] + Gly-Cys [extracellular space] -> ADP [cytosol] + Phosphate [cytosol] + H+ [cytosol] + Gly-Cys [cytosol] | several | 3.A.1.5.- | ATE51_RS00990 | -
rxn05547_c0: oligopeptide-transporting ATPase | H2O [cytosol] + ATP [cytosol] + Gly-Gln [extracellular space] -> ADP [cytosol] + Phosphate [cytosol] + H+ [cytosol] + Gly-Gln [cytosol] | several | 3.6.3.23, 3.A.1.5.- | ATE51_RS00990 | -
rxn05508_c0: L-asparagine transport in via proton symport | H+ [extracellular space] + L-Asparagine [extracellular space] <-> H+ [cytosol] + L-Asparagine [cytosol] | several | - | ATE51_RS00450 | -
rxn05506_c0: Arsenate transporter | Arsenate [cytosol] -> Arsenate [extracellular space] | several | - | ATE51_RS03070 | -
rxn05312_c0: Inorganic phosphate transporter | Phosphate [cytosol] + H+ [cytosol] -> Phosphate [extracellular space] + H+ [extracellular space] | several | 2.A.20.-.- | ATE51_RS03035 | -
rxn05315_c0: ZN2t4 | Zn2+ [cytosol] + H+ [extracellular space] + K+ [extracellular space] <-> Zn2+ [extracellular space] + H+ [cytosol] + K+ [cytosol] | several | - | ATE51_RS03180 | -
rxn12851_c0: Gly-Try ABC transporters | H2O [cytosol] + ATP [cytosol] + Gly-Tyr [extracellular space] -> ADP [cytosol] + Phosphate [cytosol] + H+ [cytosol] + Gly-Tyr [cytosol] | several | 3.A.1.5.- | ATE51_RS00990 | -
rxn05209_c0: Proton sodium antiport | H+ [cytosol] + Na+ [extracellular space] <-> H+ [extracellular space] + Na+ [cytosol] | several | - | ATE51_RS00530 and ATE51_RS00535 | -
rxn10474_c0: cobalt transport in/out via permease (no H+) | Co2+ [cytosol] <-> Co2+ [extracellular space] | several | - | ATE51_RS03980 and ATE51_RS05405 | -
rxn05613_c0: L-methionine S-oxide transport via ABC system | H2O [cytosol] + ATP [cytosol] + L-Methionine S-oxide [extracellular space] -> ADP [cytosol] + Phosphate [cytosol] + H+ [cytosol] + L-Methionine S-oxide [cytosol] | several | - | ATE51_RS03005 and ATE51_RS05235 and ATE51_RS05225 and ATE51_RS05240 and ATE51_RS05230 | -
rxn05493_c0: Transport of a-ketoglutarate, extracellular | 2-Oxoglutarate [extracellular space] + H+ [extracellular space] <-> 2-Oxoglutarate [cytosol] + H+ [cytosol] | several | 2.A.1.6.- | ATE51_RS00780 | -
rxn05544_c0: oligopeptide-transporting ATPase | H2O [cytosol] + ATP [cytosol] + Ala-Leu [extracellular space] -> ADP [cytosol] + Phosphate [cytosol] + H+ [cytosol] + Ala-Leu [cytosol] | several | 3.6.3.23, 3.A.1.5.- | ATE51_RS00990 | -
rxn05517_c0: cadminum transport out via antiport | H+ [extracellular space] + K+ [extracellular space] + Cd2+ [cytosol] <-> H+ [cytosol] + K+ [cytosol] + Cd2+ [extracellular space] | several | - | ATE51_RS03180 | -
rxn05537_c0: oligopeptide-transporting ATPase | H2O [cytosol] + ATP [cytosol] + gly-asp-L [extracellular space] -> ADP [cytosol] + Phosphate [cytosol] + H+ [cytosol] + gly-asp-L [cytosol] | several | 3.6.3.23 | ATE51_RS00990 | -
rxn05538_c0: Dipeptide transport via ABC system (gly-pro-L) | H2O [cytosol] + ATP [cytosol] + gly-pro-L [extracellular space] -> ADP [cytosol] + Phosphate [cytosol] + H+ [cytosol] + gly-pro-L [cytosol] | several | 3.A.1.5.- | ATE51_RS00990 | -
rxn12849_c0: Gly-Leu ABC transporters | H2O [cytosol] + ATP [cytosol] + Gly-Leu [extracellular space] -> ADP [cytosol] + Phosphate [cytosol] + H+ [cytosol] + Gly-Leu [cytosol] | several | 3.A.1.5.- | ATE51_RS00990 | -
rxn05468_c0: O2 transport via diffusion | O2 [extracellular space] <-> O2 [cytosol] | several | - | - | -
rxn05534_c0: Dipeptide transport via ABC system (gly-glu) | H2O [cytosol] + ATP [cytosol] + gly-glu-L [extracellular space] -> ADP [cytosol] + Phosphate [cytosol] + H+ [cytosol] + gly-glu-L [cytosol] | several | - | ATE51_RS00990 | -
rxn05540_c0: oligopeptide-transporting ATPase | H2O [cytosol] + ATP [cytosol] + Ala-Gln [extracellular space] -> ADP [cytosol] + Phosphate [cytosol] + H+ [cytosol] + Ala-Gln [cytosol] | several | 3.6.3.23, 3.A.1.5.- | ATE51_RS00990 | -
rxn05536_c0: Dipeptide transport via ABC system (met-ala) | H2O [cytosol] + ATP [cytosol] + met-L-ala-L [extracellular space] -> ADP [cytosol] + Phosphate [cytosol] + H+ [cytosol] + met-L-ala-L [cytosol] | several | 3.A.1.5.- | ATE51_RS00990 | -
rxn05546_c0: Dipeptide transport via ABC system (gly-asn) | H2O [cytosol] + ATP [cytosol] + gly-asn-L [extracellular space] -> ADP [cytosol] + Phosphate [cytosol] + H+ [cytosol] + gly-asn-L [cytosol] | several | 3.A.1.5.- | ATE51_RS00990 | -
rxn05543_c0: oligopeptide-transporting ATPase | H2O [cytosol] + ATP [cytosol] + Ala-His [extracellular space] -> ADP [cytosol] + Phosphate [cytosol] + H+ [cytosol] + Ala-His [cytosol] | several | 3.6.3.23, 3.A.1.5.- | ATE51_RS00990 | -
rxn05605_c0: Maltose permease MAL31 | H+ [extracellular space] + L-Malate [extracellular space] <-> H+ [cytosol] + L-Malate [cytosol] | several | 2.A.56.-.- | ATE51_RS00450 | -
rxn05467_c0: CO2 transporter via diffusion | CO2 [extracellular space] <-> CO2 [cytosol] | several | - | - | -
rxn05651_c0: sulfate transport in via proton symport | Sulfate [extracellular space] + H+ [extracellular space] -> Sulfate [cytosol] + H+ [cytosol] | several | 2.A.53.-.- | - | -
rxn10473_c0: chlorideion transport out via diffusion | Cl- [extracellular space] -> Cl- [cytosol] | several | - | - | -
rxn10481_c0: Copper transport via ABC system | H2O [cytosol] + ATP [cytosol] + Cu2+ [extracellular space] -> ADP [cytosol] + Phosphate [cytosol] + Cu2+ [cytosol] + H+ [cytosol] | several | - | ATE51_RS03190 and ATE51_RS03205 | -
rxn05528_c0: Copper-transporting ATPase | H2O [cytosol] + ATP [cytosol] + Cu2+ [cytosol] -> ADP [cytosol] + Phosphate [cytosol] + Cu2+ [extracellular space] + H+ [cytosol] | several | 3.6.3.-, 3.6.3.4, 3.A.3.-.- | ATE51_RS03190 and ATE51_RS03205 | -
rxn10571_c0: Mg2+-importing ATPase | H2O [cytosol] + ATP [cytosol] + Mg [extracellular space] -> ADP [cytosol] + Phosphate [cytosol] + H+ [cytosol] + Mg [cytosol] | several | 3.6.3.2, 7.2.2.m | - | -
rxn05616_c0: magnesium transport in/out via permease (no H+) | Mg [cytosol] <-> Mg [extracellular space] | several | 1.A.35.-.- | ATE51_RS03980 and ATE51_RS05405 | -
rxn10945_c0: EX_pro_L_e | L-Proline [cytosol] <-> L-Proline [extracellular space] | several | - | ATE51_RS00965 and ATE51_RS09515 | -
rxn05638_c0: L-proline transport in via proton symport | H+ [extracellular space] + L-Proline [extracellular space] <-> H+ [cytosol] + L-Proline [cytosol] | several | - | ATE51_RS00965 and ATE51_RS09515 | -

Genes: ATE51_RS00450, ATE51_RS03005, ATE51_RS05235, ATE51_RS05225, ATE51_RS05240, ATE51_RS05230, ATE51_RS03190, ATE51_RS03205, ATE51_RS00990, ATE51_RS03035, ATE51_RS07900, ATE51_RS00410, ATE51_RS00415, ATE51_RS03080, ATE51_RS03075, ATE51_RS00705, ATE51_RS02130, ATE51_RS03070, ATE51_RS03180, ATE51_RS00965, ATE51_RS09515, ATE51_RS00530, ATE51_RS00535, ATE51_RS03980, ATE51_RS05405, ATE51_RS00780